Arnold2014_fum2_Cold_Loopless (HAHerrmann/FluxSamplingCol0Fum2): tryptophan synthesis
Organism: Arabidopsis thaliana
6 reactions and 15 genes.

reaction | equation | compartment | EC | gene rule | PMID
ANT synthase | Glutamine + Chorismate => H+, proton + Glutamate + Anthranilate + Pyruvate | chloroplast | 4.1.3.27 | 2*(AT1G24807) and 2*(AT3G55870 or ASA1 [AT5G05730] or ASA2 [AT2G29690]) | - Closed in the default model.
ANT PR-transferase | 5-Phosphoribosyl 1-pyrophosphate + Anthranilate => H+, proton + Diphosphate, Pyrophosphate + 5-Phosphoribosyl-anthranilate | chloroplast | 2.4.2.18 | TRP1 [AT5G17990] | - Closed in the default model.
Ind-GP synthase | H+, proton + 1-(2-Carboxyphenylamino)-1-deoxy-D-ribulose 5-phosphate => CO2, carbon dioxide + H2O, water + Indole-glycerol 3-phosphate | chloroplast | 4.1.1.48 | AT5G48220 or AT2G04400 | - Closed in the default model.
Ind-GP lyase | Indole-glycerol 3-phosphate => Glyceraldehyde 3-phosphate + Indole | chloroplast | 4.1.2.8 | TSA1 [AT3G54640] or AT4G02610 | - Closed in the default model.
Trp synthase | Serine + Indole => H2O, water + Tryptophan | chloroplast | 4.2.1.20, 4.2.1.222 | TSA1 [AT3G54640] and (TSB2 [AT4G27070] or TSB1 [AT5G54810]) | - Closed in the default model.
PR-ANT isomerase | 5-Phosphoribosyl-anthranilate => 1-(2-Carboxyphenylamino)-1-deoxy-D-ribulose 5-phosphate | chloroplast | 5.3.1.24 | PAI2 [AT5G05590] or PAI3 [AT1G29410] or PAI1 [AT1G07780] | - Closed in the default model.